One subsystem of AGORA2 Enterobacter sp MGH 8, a genome-scale metabolic model of Enterobacter sp MGH 8, version 2.01: 36 reactions and 43 genes.

1. 6-phospho-beta-glucosidase, EC 3.2.1.86
   Water + Salicin 6-phosphate → 2-(Hydroxymethyl)phenol + D-Glucose 6-phosphate  (cytosol)
   Genes: L354_RS07815 or L354_RS16330 or L354_RS05785

2. alpha-D-Glucose 6-phosphate ketol-isomerase, EC 5.3.1.9
   D-Glucose 6-phosphate ⇌ beta-D-glucose 6-phosphate  (cytosol)
   Genes: L354_RS21625

3. beta-D-Glucose 6-phosphate ketol-isomerase, EC 5.3.1.9
   beta-D-glucose 6-phosphate ⇌ D-Fructose 6-phosphate  (cytosol)
   Genes: L354_RS21625

4. Phosphofructokinase, EC 2.7.1.11
   ATP + D-Fructose 6-phosphate → ADP + D-Fructose 1,6-bisphosphate + proton  (cytosol)
   Genes: L354_RS14465 or L354_RS02040

5. Fructose-Bisphosphate Aldolase, EC 4.1.2.13
   D-Fructose 1,6-bisphosphate ⇌ Dihydroxyacetone phosphate + Glyceraldehyde 3-phosphate  (cytosol)
   Genes: L354_RS05680 or L354_RS09690

6. Triose-Phosphate Isomerase, EC 5.3.1.1
   Dihydroxyacetone phosphate ⇌ Glyceraldehyde 3-phosphate  (cytosol)
   Genes: L354_RS02060

7. Glyceraldehyde-3-Phosphate Dehydrogenase, EC 1.2.1.12, 1.2.1.59
   Glyceraldehyde 3-phosphate + Nicotinamide adenine dinucleotide + hydrogenphosphate ⇌ 3-Phospho-D-glyceroyl phosphate + proton + Nicotinamide adenine dinucleotide - reduced  (cytosol)
   Genes: L354_RS11160 or L354_RS14695

8. Acylphosphatase, EC 3.6.1.7
   3-Phospho-D-glyceroyl phosphate + Water → 3-Phospho-D-glycerate + proton + hydrogenphosphate  (cytosol)
   Genes: L354_RS15500

9. Phosphoglycerate Kinase, EC 2.7.2.3
   3-Phospho-D-glycerate + ATP ⇌ 3-Phospho-D-glyceroyl phosphate + ADP  (cytosol)
   Genes: L354_RS05675

10. Phosphoglycerate Mutase, EC 5.4.2.1, 5.4.2.11, 5.4.2.12
   D-Glycerate 2-phosphate ⇌ 3-Phospho-D-glycerate  (cytosol)
   Genes: (L354_RS16680 or L354_RS19855) or L354_RS22300

11. Fructose-Bisphosphatase, EC 3.1.3.11
   D-Fructose 1,6-bisphosphate + Water → D-Fructose 6-phosphate + hydrogenphosphate  (cytosol)
   Genes: (L354_RS02080 or L354_RS05655) or L354_RS20715

12. Glucose-6-Phosphate Isomerase, EC 5.3.1.9
   D-Glucose 6-phosphate ⇌ D-Fructose 6-phosphate  (cytosol)
   Genes: L354_RS21625

13. phosphoglucomutase, EC 5.4.2.2
   beta D-Glucose 1-phosphate ⇌ beta-D-glucose 6-phosphate  (cytosol)
   Genes: L354_RS11930

14. Phosphoglucomutase, EC 5.4.2.2, 5.4.2.5, 5.4.2.8
   D-Glucose 1-phosphate ⇌ D-Glucose 6-phosphate  (cytosol)
   Genes: L354_RS16920

15. Salicin 6 phosphate glucohydrolase, EC 3.2.1.86
   Water + Salicin 6-phosphate → 2-(Hydroxymethyl)phenol + beta-D-glucose 6-phosphate  (cytosol)
   Genes: L354_RS06670 or (L354_RS16330 or L354_RS07815 or L354_RS05785)

16. Arbutin 6-phosphate glucohydrolase, EC 3.2.1.86
   Arbutin 6-phosphate + Water → D-Glucose 6-phosphate + Hydroquinone  (cytosol)
   Genes: L354_RS16330 or L354_RS07815 or L354_RS05785

17. Arbutin 6-phosphate glucohydrolase, EC 3.2.1.86
   Arbutin 6-phosphate + Water → beta-D-glucose 6-phosphate + Hydroquinone  (cytosol)
   Genes: L354_RS06670 or (L354_RS07815 or L354_RS16330 or L354_RS05785)

18. alcohol dehydrogenase (ethanol), EC 1.1.1.1, 1.1.1.71
   Ethanol + Nicotinamide adenine dinucleotide ⇌ Acetaldehyde + proton + Nicotinamide adenine dinucleotide - reduced  (cytosol)
   Genes: L354_RS12785 or L354_RS12445 or L354_RS22960 or L354_RS11550 or L354_RS04115

19. Aldehyde Dehydrogenase (Acetaldehyde, NAD), EC 1.2.1.3, 1.2.1.5
   Acetaldehyde + Water + Nicotinamide adenine dinucleotide → Acetate + 2 proton + Nicotinamide adenine dinucleotide - reduced  (cytosol)
   Genes: L354_RS05620

20. Acetyl Coenzyme A Synthetase, EC 6.2.1.1
   Acetate + ATP + Coenzyme A → Acetyl-CoA + AMP + Diphosphate  (cytosol)
   Genes: L354_RS21385

21. pyruvate dehydrogenase (dihydrolipoamide) reversible, EC 2.3.1.12
   S-Acetyldihydrolipoamide + Coenzyme A ⇌ Acetyl-CoA + dihydrolipoamide  (cytosol)
   Genes: L354_RS19370

22. pyruvate dehydrogenase (dihydrolipoamide dehydrogenase), EC 1.8.1.4
   dihydrolipoamide + Nicotinamide adenine dinucleotide → proton + lipoamide + Nicotinamide adenine dinucleotide - reduced  (cytosol)
   Genes: L354_RS19365 or L354_RS19365 or L354_RS05260

23. Thiamin diphosphate carboxylase
   Acetaldehyde + Thiamine diphosphate ⇌ Hydroxy ethyl Thiamin diphosphate  (cytosol)
   Genes: L354_RS08150

24. 6-phospho-beta-glucosidase, EC 3.2.1.86
   6-Phospho-beta-D-glucosyl-(1,4)-D-glucose + Water → D-Glucose 6-phosphate + D-glucose  (cytosol)
   Genes: L354_RS05785 or L354_RS07815 or L354_RS16330

25. aldose 1-epimerase (glucose), reversible, EC 5.1.3.3
   beta D-glucose ⇌ D-glucose  (cytosol)
   Genes: L354_RS16675

26. Hexokinase (D-Glucose:ATP), EC 2.7.1.1, 2.7.1.2
   ATP + D-glucose → ADP + D-Glucose 6-phosphate + proton  (cytosol)
   Genes: L354_RS08160

27. Enolase, EC 4.2.1.11
   D-Glycerate 2-phosphate ⇌ Water + Phosphoenolpyruvate  (cytosol)
   Genes: L354_RS06415

28. Pyruvate Kinase, EC 2.7.1.40
   ADP + proton + Phosphoenolpyruvate → ATP + Pyruvate  (cytosol)
   Genes: L354_RS10795 or L354_RS14205

29. L-Lactate Dehydrogenase, EC 1.1.1.27
   L-lactate + Nicotinamide adenine dinucleotide ⇌ proton + Nicotinamide adenine dinucleotide - reduced + Pyruvate  (cytosol)
   Genes: L354_RS02335

30. phosphoenolpyruvate synthase, EC 2.7.9.2
   ATP + Water + Pyruvate → AMP + 2 proton + Phosphoenolpyruvate + hydrogenphosphate  (cytosol)
   Genes: L354_RS14350

31. fructose-1-phosphate kinase, EC 2.7.1.56
   ATP + D-Fructose 1-phosphate → ADP + D-Fructose 1,6-bisphosphate + proton  (cytosol)
   Genes: L354_RS09420 and unknown gene

32. Glucose-1-phosphatase, irreversible
   D-Glucose 1-phosphate + Water → D-glucose + hydrogenphosphate  (cytosol)
   Genes: L354_RS15430

33. glucose-1-phosphate adenylyltransferase, EC 2.7.7.27
   ATP + D-Glucose 1-phosphate + proton → ADP alpha-D-glucoside(2-) + Diphosphate  (cytosol)
   Genes: L354_RS03185 and unknown gene

34. ATPD-glucose 6-phosphotransferase, EC 2.7.1.1
   ATP + beta D-glucose → ADP + beta-D-glucose 6-phosphate + proton  (cytosol)
   Genes: L354_RS08160

35. Phosphofructokinase, EC 2.7.1.11
   ATP + D-Tagatose 6-phosphate → ADP + proton + D-Tagatose 1,6-biphosphate  (cytosol)
   Genes: (unknown gene and L354_RS09420) or L354_RS02040

36. D-Glyceraldehyde:NAD+ Oxidoreductase Ec:1.2.1.3
   D-Glyceraldehyde + Water + Nicotinamide adenine dinucleotide ⇌ D-glycerate + 2 proton + Nicotinamide adenine dinucleotide - reduced  (cytosol)
   Genes: L354_RS05620

Genes: L354_RS07815, L354_RS16330, L354_RS05785, L354_RS06670, L354_RS21385, L354_RS15500, L354_RS12785, L354_RS12445, L354_RS22960, L354_RS11550, L354_RS04115, L354_RS05620, L354_RS06415, L354_RS05680, L354_RS09690, L354_RS02080, L354_RS05655, L354_RS20715, L354_RS09420, L354_RS15430, L354_RS21625, L354_RS16675, L354_RS11160, L354_RS14695, L354_RS03185, L354_RS08160, L354_RS02335, L354_RS19370, L354_RS19365, L354_RS05260, L354_RS14465, L354_RS02040, L354_RS05675, L354_RS16680, L354_RS19855, L354_RS22300, L354_RS16920, L354_RS11930, L354_RS14350, L354_RS10795, L354_RS14205, L354_RS08150, L354_RS02060

Subsystem: Glycolysis/gluconeogenesis